Cardiolipin Biosynthesis CL(a-13:0/i-21:0/a-21:0/a-17:0)[rac] (SMP0481720)

Organism: Homo sapiens
Category: Metabolite Pathway / Metabolic

Reactions among these elements:
1. Dihydroxyacetone phosphate + NADH => Glycerol 3-phosphate + NAD; catalyst: Glycerol-3-phosphate dehydrogenase [NAD(+)], cytoplasmic (GPD1)
2. Anteisotridecanoyl-CoA + Glycerol 3-phosphate => Coenzyme A + LysoPA(a-13:0/0:0); catalyst: Glycerol-3-phosphate acyltransferase (GPAM)
3. LysoPA(a-13:0/0:0) + Isoheneicosanoyl-CoA => PA(a-13:0/i-21:0) + Coenzyme A; catalyst: 1-Acyl-sn-glycerol-3-phosphate acyltransferase epsilon (AGPAT5)
4. Cytidine triphosphate + PA(a-13:0/i-21:0) => Pyrophosphate + CDP-DG(a-13:0/i-21:0); catalyst: Phosphatidate cytidylyltransferase 2 (CDS2)
5. CDP-DG(a-13:0/i-21:0) + Glycerol 3-phosphate => PGP(a-13:0/i-21:0) + Cytidine monophosphate; catalyst: CDP-diacylglycerol--glycerol-3-phosphate 3-phosphatidyltransferase, mitochondrial (PGS1)

Proteins:
Glycerol-3-phosphate dehydrogenase [NAD(+)], cytoplasmic (GPD1, P21695); 1-Acyl-sn-glycerol-3-phosphate acyltransferase epsilon (AGPAT5, Q9NUQ2); Phosphatidate cytidylyltransferase 2 (CDS2, O95674); CDP-diacylglycerol--glycerol-3-phosphate 3-phosphatidyltransferase, mitochondrial (PGS1, Q32NB8); Phosphatidylglycerophosphatase and protein-tyrosine phosphatase 1 (PTPMT1, Q8WUK0); Cardiolipin synthase (CRLS1, Q9UJA2); Glycerol-3-phosphate acyltransferase

Genes in the diagram:
GPAM

Metabolites:
Anteisotridecanoyl-CoA; CDP-DG(a-13:0/i-21:0); CDP-DG(a-21:0/a-17:0); Coenzyme A; Cytidine monophosphate; Cytidine triphosphate; Dihydroxyacetone phosphate; Glycerol 3-phosphate; Hydrogen Ion; Isoheneicosanoyl-CoA; LysoPA(a-13:0/0:0); NAD; NADH; PA(a-13:0/i-21:0); PG(16:0/16:0); PGP(a-13:0/i-21:0); Phosphate; Pyrophosphate; Water

Description:
Cardiolipin (CL) is an important component of the inner mitochondrial membrane where it constitutes about 20% of the total lipid composition. It is essential for the optimal function of numerous enzymes that are involved in mitochondrial energy metabolism (Wikipedia). Cardiolipin biosynthesis occurs mainly in the mitochondria, but there also exists an alternative synthesis route for CDP-diacylglycerol that takes place in the endoplasmic reticulum. This second route may supplement this pathway. All membrane-localized enzymes are coloured dark green in the image. First, dihydroxyacetone phosphate (or glycerone phosphate) from glycolysis is used by the cytosolic enzyme glycerol-3-phosphate dehydrogenase [NAD(+)] to synthesize sn-glycerol 3-phosphate. Second, the mitochondrial outer membrane enzyme glycerol-3-phosphate acyltransferase esterifies an acyl-group to the sn-1 position of sn-glycerol 3-phosphate to form 1-acyl-sn-glycerol 3-phosphate (lysophosphatidic acid or LPA). Third, the enzyme 1-acyl-sn-glycerol-3-phosphate acyltransferase converts LPA into phosphatidic acid (PA or 1,2-diacyl-sn-glycerol 3-phosphate) by esterifying an acyl-group to the sn-2 position of the glycerol backbone. PA is then transferred to the inner mitochondrial membrane to continue cardiolipin synthesis. Fourth, magnesium-dependent phosphatidate cytidylyltransferase catalyzes the conversion of PA into CDP-diacylglycerol. Fifth, CDP-diacylglycerol--glycerol-3-phosphate 3-phosphatidyltransferase synthesizes phosphatidylglycerophosphate (PGP). Sixth, phosphatidylglycerophosphatase and protein-tyrosine phosphatase dephosphorylates PGP to form phosphatidylglycerol (PG). Last, cardiolipin synthase catalyzes the synthesis of cardiolipin by transferring a phosphatidyl group from a second CDP-diacylglycerol to PG. It requires a divalent metal cation cofactor.

References:
PMID 16678169, PMID 21173190, PMID 22409430, PMID 16460752, PMID 18238778, PMID 24549054, PMID 7772607, PMID 14702039, PMID 17974005